One subsystem of Cecum.out.p_ctg.gfa.seq.fa.len.circular.fa.045 (ParkinsonLab/ChickenGIT_modeling), a genome-scale metabolic model of an organism or community that the file does not name: 3 reactions and 1 gene.

reaction | equation | compartment | EC | gene rule | PMID
ATP:UMP phosphotransferase | H+ + ATP + UMP <=> ADP + UDP | cytosol | 2.7.4.22, 2.7.4.14, 2.7.4.5 | Cecum_out_p_ctg_gfa_seq_fa_len_circular__356300_355611 | -
ATP:CMP phosphotransferase | H+ + ATP + CMP => ADP + CDP | cytosol | 2.7.4.22, 2.7.4.14, 2.7.4.5 | Cecum_out_p_ctg_gfa_seq_fa_len_circular__356300_355611 | -
ATP:dCMP phosphotransferase | H+ + ATP + dCMP <=> ADP + dCDP | cytosol | 2.7.4.22, 2.7.4.14, 2.7.4.5 | Cecum_out_p_ctg_gfa_seq_fa_len_circular__356300_355611 | -

Subsystem: UTP and CTP de novo biosynthesis